Latilactobacillus_curvatus_ELA204098__testmultiplegenomes.RAST.fbamodel (TheMEMOLab/SalmonMicrobialGenomeAtlas_SMGA): genome-scale metabolic model of Latilactobacillus curvatus
File Latilactobacillus_curvatus_ELA204098__testmultiplegenomes.RAST.fbamodel.sbml in the GitHub repository TheMEMOLab/SalmonMicrobialGenomeAtlas_SMGA.

The model has 829 reactions, 920 metabolites and 529 genes. Metabolites by compartment: cytosol_0 710, extracellular_0 210.
The model file names no subsystems; reactions are grouped by the subsystem or pathway that their identifiers have in BiGG, VMH, KEGG or MetaCyc, so a group may be only a fragment of its pathway.

Subsystems (reactions, genes):
- Reactions with no subsystem: 198, 173
- Transport: 118, 96
- Exchange and demand reactions: 106, 0
- Purine metabolism: 51, 47
- Pyrimidine metabolism: 49, 28
- Lipopolysaccharide biosynthesis: 16, 1
- Glycolysis / Gluconeogenesis: 15, 21
- Porphyrin and chlorophyll metabolism: 15, 4
- Lysine biosynthesis: 13, 9
- Galactose metabolism: 12, 20
- Amino sugar and nucleotide sugar metabolism: 11, 13
- Ubiquinone and other terpenoid-quinone biosynthesis: 11, 2
- Pentose phosphate pathway: 10, 9
- Terpenoid backbone biosynthesis: 10, 10
- Pantothenate and CoA biosynthesis: 9, 6
- Alanine, aspartate and glutamate metabolism: 9, 11
- One carbon pool by folate: 9, 6
- Peptidoglycan biosynthesis: 8, 6
- Glycine, serine and threonine metabolism: 8, 12
- Pyruvate metabolism: 7, 8
- Nicotinate and nicotinamide metabolism: 7, 5
- Fatty acid elongation: 6, 1
- Streptomycin biosynthesis: 6, 16
- Arginine and proline metabolism: 6, 4
- Cysteine and methionine metabolism: 6, 7
- Thiamine metabolism: 6, 6
- Fatty acid biosynthesis: 6, 2
- Glycerophospholipid metabolism: 5, 5
- Propanoate metabolism: 5, 6
- Phenylalanine, tyrosine and tryptophan biosynthesis: 5, 5
- Starch and sucrose metabolism: 5, 6
- Methane metabolism: 4, 3
- Glyoxylate and dicarboxylate metabolism: 4, 4
- Fructose and mannose metabolism: 4, 7
- Glutathione metabolism: 3, 2
- Folate biosynthesis: 3, 3
- D-Glutamine and D-glutamate metabolism: 3, 3
- glycerol-3-phosphate to cytochrome bo oxidase electron transfer: 2, 1
- Taurine and hypotaurine metabolism: 2, 4
- Phenylalanine metabolism: 2, 5
- Riboflavin metabolism: 2, 1
- Carbon fixation in photosynthetic organisms: 2, 2
- Glycerolipid metabolism: 2, 4
- Inositol phosphate metabolism: 2, 1
- Pentose and glucuronate interconversions: 2, 5
- Lipoic acid metabolism: 2, 1
- Vitamin B6 metabolism: 2, 1
- D-Alanine metabolism: 2, 3
- Valine, leucine and isoleucine biosynthesis: 2, 1
- Lipid A-core biosynthesis (E. coli K-12): 2, 0
- (aminomethyl)phosphonate degradation: 1, 1
- Fatty Acid Degradation: 1, 1
- glycerol degradation I: 1, 3
- 1,3-propanediol biosynthesis (engineered): 1, 1
- Carbon fixation pathways in prokaryotes: 1, 1
- superoxide radicals degradation: 1, 1
- ATP biosynthesis: 1, 7
- superpathway of methylglyoxal degradation: 1, 1
- aerobic respiration I (cytochrome c): 1, 3
- sedoheptulose bisphosphate bypass: 1, 1
- pentose phosphate pathway (oxidative branch) I: 1, 1
- Butanoate metabolism: 1, 1
- methanogenesis from H2 and CO2: 1, 2
- Biosynthesis of siderophore group nonribosomal peptides: 1, 2
- Nitrogen metabolism: 1, 0
- L-lysine biosynthesis I: 1, 1
- Synthesis and degradation of ketone bodies: 1, 1
- Lysine degradation: 1, 0
- Butirosin and neomycin biosynthesis: 1, 1
- rubber biosynthesis: 1, 1
- glycerol degradation V: 1, 4
- heterolactic fermentation: 1, 2
- Tryptophan metabolism: 1, 0
- ophiobolin F biosynthesis: 1, 3
- Sulfur metabolism: 1, 3
- enterobacterial common antigen biosynthesis: 1, 1
- Valine, leucine and isoleucine degradation: 1, 1
- Benzoate degradation: 1, 1
- 9-decynoate biosynthesis: 1, 1
- thiamine diphosphate biosynthesis I (E. coli): 1, 1
- L-lysine degradation VII: 1, 0
- pyruvate fermentation to acetate and lactate I: 1, 4
- iron reduction and absorption: 1, 0
- superpathway of chorismate metabolism: 1, 0

Biomass reaction GramNegativeBiomass auto biomass: 0.179456 L-Serine + 0.00280616 Ca2+ + 0.352233 L-Valine + 0.00280616 CoA + 0.0250106 core oligosaccharide lipid A + 0.0472019 L-Tryptophan + 0.00280616 TPP + 0.154519 L-Phenylalanine + 0.00280616 fe3 + 0.00280616 Menaquinone 8 + 0.00280616 NADP + 0.219088 L-Glutamine + 0.0311453 Stearoylcardiolipin (B. subtilis) + 0.127801 L-Methionine + 0.0792636 L-Histidine + 0.00280616 2-Demethylmenaquinone 8 + 0.00280616 Zn2+ + 0.0250106 Peptidoglycan polymer (n subunits) + 40.1102 ATP + 0.00280616 Mn2+ + 0.200831 L-Asparagine + 0.246697 L-Arginine + 0.211073 L-Threonine + 0.0841036 CTP + 0.00280616 Cl- + 0.0185214 dATP + 0.0908319 UTP + 0.0311453 phosphatidylethanolamine dioctadecanoyl + 0.00280616 Pyridoxal phosphate + 0.00280616 Spermidine + 0.0761465 L-Cysteine + 0.200831 L-Aspartate + 0.00280616 Heme + 0.00280616 S-Adenosyl-L-methionine + 0.0250106 Bactoprenyl diphosphate + 0.00280616 K+ + 35.5403 H2O + 0.00280616 ACP + Protein biosynthesis + 0.0135225 dCTP + 0.00280616 Ubiquinone-8 + 0.285438 L-Lysine + 0.00280616 Tetrahydrofolate + 0.00280616 Sulfate + 0.00280616 Mg + 0.00280616 Calomide + 0.0185214 TTP + 0.00280616 Putrescine + 0.0135225 dGTP + 0.50987 Glycine + 0.00280616 NAD + 0.00280616 Riboflavin + 0.219088 L-Glutamate + DNA replication + 0.120677 L-Tyrosine + 0.00280616 Fe2+ + 0.00280616 Siroheme + 0.375389 L-Leucine + 0.241799 L-Isoleucine + 0.00280616 GSH + 0.00280616 FAD + 0.00280616 Cu2+ + RNA transcription + 0.00280616 5-Methyltetrahydrofolate + 0.00280616 BIOT + 0.427934 L-Alanine + 0.00280616 Co2+ + 0.0311453 Phosphatidylglycerol dioctadecanoyl + 0.00280616 10-Formyltetrahydrofolate + 0.00280616 UDP-N-acetylglucosamine + 0.135407 GTP + 0.184355 L-Proline + 0.00280616 FMN => 0.00280616 apo-ACP + 0.484606 PPi + 0.00280616 Cobinamide + 40 H+ + 0.00280616 Dimethylbenzimidazole + Biomass + 40 ADP + 0.0250106 Peptidoglycan polymer (n-1 subunits) + 39.9972 Phosphate